Cardiolipin Biosynthesis CL(i-13:0/a-17:0/i-15:0/i-18:0) (SMP0056084, PW057002)

Organism: Homo sapiens
Category: Disease

Description
Cardiolipin (CL) is an important component of the inner mitochondrial membrane where it constitutes about 20% of the total lipid composition. It is essential for the optimal function of numerous enzymes that are involved in mitochondrial energy metabolism. (Wikipedia) Cardiolipin biosynthesis occurs mainly in the mitochondria, but there also exists an alternative synthesis route for CDP-diacylglycerol that takes place in the endoplasmic reticulum. This second route may supplement this pathway. All membrane-localized enzymes are coloured dark green in the image. First, dihydroxyacetone phosphate (or glycerone phosphate) from glycolysis is used by the cytosolic enzyme glycerol-3-phosphate dehydrogenase [NAD(+)] to synthesize sn-glycerol 3-phosphate. Second, the mitochondrial outer membrane enzyme glycerol-3-phosphate acyltransferase esterifies an acyl-group to the sn-1 position of sn-glycerol 3-phosphate to form 1-acyl-sn-glycerol 3-phosphate (lysophosphatidic acid or LPA). Third, the enzyme 1-acyl-sn-glycerol-3-phosphate acyltransferase converts LPA into phosphatidic acid (PA or 1,2-diacyl-sn-glycerol 3-phosphate) by esterifying an acyl-group to the sn-2 position of the glycerol backbone. PA is then transferred to the inner mitochondrial membrane to continue cardiolipin synthesis. Fourth, magnesium-dependent phosphatidate cytidylyltransferase catalyzes the conversion of PA into CDP-diacylglycerol. Fifth, CDP-diacylglycerol--glycerol-3-phosphate 3-phosphatidyltransferase synthesizes phosphatidylglycerophosphate (PGP). Sixth, phosphatidylglycerophosphatase and protein-tyrosine phosphatase dephosphorylates PGP to form phosphatidylglycerol (PG). Last, cardiolipin synthase catalyzes the synthesis of cardiolipin by transferring a phosphatidyl group from a second CDP-diacylglycerol to PG. It requires a divalent metal cation cofactor. Newly synthesized cardiolipins undergo remodeling, a process carried out by the enzyme tafazzin. A mutated tafazzin gene disrupts this post-synthetic remodeling and causes Barth syndrome (BTHS), an X-linked human disease (PMID: 16973164). BTHS patients seem to lack acyl specificity and consequently, many potential cardiolipin species can exist (PMID: 16226238).

Reactions
1. NADH + Dihydroxyacetone phosphate + Hydrogen Ion => NAD + Glycerol 3-phosphate; catalysed by Glycerol-3-phosphate dehydrogenase [NAD(+)], cytoplasmic (GPD1)
2. Isotridecanoyl-CoA + Glycerol 3-phosphate => Coenzyme A + LPA(i-13:0/0:0); catalysed by Glycerol-3-phosphate acyltransferase 1, mitochondrial (GPAM)
3. Anteisoheptadecanoyl-CoA + LPA(i-13:0/0:0) => Coenzyme A + PA(i-13:0/a-17:0); catalysed by 1-acyl-sn-glycerol-3-phosphate acyltransferase epsilon (AGPAT5)
4. Cytidine triphosphate + PA(i-13:0/a-17:0) => CDP-DG(i-13:0/a-17:0) + Pyrophosphate; catalysed by Phosphatidate cytidylyltransferase 2 (CDS2); EC 2.7.7.41
5. CDP-DG(i-13:0/a-17:0) + Glycerol 3-phosphate => Cytidine monophosphate + PGP(i-13:0/a-17:0); catalysed by CDP-diacylglycerol--glycerol-3-phosphate 3-phosphatidyltransferase, mitochondrial (PGS1); EC 2.7.8.5
6. Water + PGP(i-13:0/a-17:0) => PG(i-13:0/a-17:0) + Phosphate; catalysed by Phosphatidylglycerophosphatase and protein-tyrosine phosphatase 1 (PTPMT1)
7. CDP-DG(i-15:0/i-18:0) + PG(i-13:0/a-17:0) => Cytidine monophosphate + CL(i-13:0/a-17:0/i-15:0/i-18:0); catalysed by Cardiolipin synthase (CRLS1)

Linked pathways
Glycolysis via Dihydroxyacetone phosphate

Proteins
Phosphatidate cytidylyltransferase 2 (CDS2, O95674); Cardiolipin synthase (CRLS1, Q9UJA2); CDP-diacylglycerol--glycerol-3-phosphate 3-phosphatidyltransferase, mitochondrial (PGS1, Q32NB8); Glycerol-3-phosphate acyltransferase 1, mitochondrial (GPAM, Q9HCL2); Glycerol-3-phosphate dehydrogenase [NAD(+)], cytoplasmic (GPD1, P21695); Phosphatidylglycerophosphatase and protein-tyrosine phosphatase 1 (PTPMT1, Q8WUK0); 1-acyl-sn-glycerol-3-phosphate acyltransferase epsilon (AGPAT5, Q9NUQ2)

Metabolites
Anteisoheptadecanoyl-CoA; CDP-DG(i-13:0/a-17:0); CDP-DG(i-15:0/i-18:0); CL(i-13:0/a-17:0/i-15:0/i-18:0); Coenzyme A; Cytidine monophosphate; Cytidine triphosphate; Dihydroxyacetone phosphate; Glycerol 3-phosphate; Hydrogen Ion; Isotridecanoyl-CoA; LPA(i-13:0/0:0); NAD; NADH; PA(i-13:0/a-17:0); PG(i-13:0/a-17:0); PGP(i-13:0/a-17:0); Phosphate; Pyrophosphate; Water

References
PMID 16678169, PMID 21173190, PMID 22409430, PMID 18238778, PMID 16460752, PMID 24549054, PMID 7772607, PMID 14702039, PMID 17974005